One subsystem of AGORA 1.03 Lactobacillus oris F0423, a genome-scale metabolic model of Lactobacillus oris F0423: 14 reactions and 16 genes.

1. N-Acetylneuraminate lyase, EC 4.1.3.3
   N-acetylneuraminate → N-acetyl-D-mannosamine + pyruvate  (cytosol)
   Genes: g.28499.CDS.1455 or g.28499.CDS.1455

2. N-Acetyl-D-Mannosamine Kinase, EC 2.7.1.60
   N-acetyl-D-mannosamine + ATP → N-acetyl-D-mannosamine 6-phosphate(2-) + ADP + H+  (cytosol)
   Genes: g.28499.CDS.1565 or g.28499.CDS.1583

3. N-acetylmannosamine 6-phosphate epimerase, EC 5.1.3.9
   N-acetyl-D-mannosamine 6-phosphate(2-) ⇌ N-acetyl-D-glucosamine 6-phosphate(2-)  (cytosol)
   Genes: g.28499.CDS.1420

4. Phosphoacetylglucosamine Mutase, EC 5.4.2.3
   N-acetyl-D-glucosamine 6-phosphate(2-) ⇌ N-Acetyl-D-glucosamine 1-phosphate  (cytosol)
   Genes: g.28499.CDS.329 or g.28499.CDS.1507 or g.28499.CDS.82

5. UDP-N-Acetylglucosamine Diphosphorylase, EC 2.7.7.23
   N-Acetyl-D-glucosamine 1-phosphate + H+ + UTP → Diphosphate + UDP-N-acetyl-alpha-D-glucosamine(2-)  (cytosol)
   Genes: 944562.4.peg.414

6. UDP-N-acetylglucosamine 2-epimerase, EC 5.1.3.14
   UDP-N-acetyl-alpha-D-glucosamine(2-) ⇌ UDP-N-acetyl-D-mannosamine  (cytosol)
   Genes: g.28499.CDS.1439

7. beta-1,4-N-acetylmannosaminyltransferase
   UDP-N-acetyl-D-mannosamine + Undecaprenyl diphospho N-acetyl-glucosamine ⇌ N-Acetyl-beta-D-mannosaminyl-1,4-N-acetyl-D- glucosaminyldiphosphoundecaprenol + H+ + UDP  (cytosol)
   Genes: unknown gene

8. UDP-N-acetyl-D-glucosamine 2-epimerase (Hydrolysis), EC 3.2.1.183, 5.1.3.14, 5.1.3.7
   H2O + UDP-N-acetyl-alpha-D-glucosamine(2-) ⇌ N-acetyl-D-mannosamine + H+ + UDP  (cytosol)
   Genes: g.28499.CDS.1439

9. UDP-N-Acetylglucosamine 4-Epimerase, EC 5.1.3.2, 5.1.3.7
   UDP-N-acetyl-alpha-D-glucosamine(2-) ⇌ UDP-N-acetyl-D-galactosamine(2-)  (cytosol)
   Genes: g.28499.CDS.1268

10. UDP-N-acetylglucosamine 1-carboxyvinyltransferase (EC 2.5.1.7)
   Phosphoenolpyruvate + UDP-N-acetyl-alpha-D-glucosamine(2-) ⇌ phosphate + UDP-N-acetyl-3-O-(1-carboxyvinyl)-D-glucosamine  (cytosol)
   Genes: g.28499.CDS.1685 or g.28499.CDS.14

11. N-Acetylglucosamine-6-Phosphate Deacetylase, EC 3.5.1.25
   N-acetyl-D-glucosamine 6-phosphate(2-) + H2O → acetate + D-Glucosamine 6-phosphate  (cytosol)
   Genes: g.28499.CDS.1676

12. Glucosamine-6-Phosphate Deaminase, EC 3.5.99.6
   D-Glucosamine 6-phosphate + H2O → D-Fructose 6-phosphate + Ammonium  (cytosol)
   Genes: g.28499.CDS.1753

13. Glutamine-Fructose-6-Phosphate Transaminase, EC 2.6.1.16
   D-Fructose 6-phosphate + L-glutamine → D-Glucosamine 6-phosphate + L-glutamate(1-)  (cytosol)
   Genes: 944562.4.peg.1787

14. UDPgalactopyranose mutase, EC 5.4.99.9
   UDP-D-galactose(2-) → UDP-D-galacto-1,4-furanose  (cytosol)
   Genes: g.28499.CDS.1487

Subsystem: Aminosugar metabolism